chorismate biosynthesis from 3-dehydroquinate in an organism or community that the file does not name
Subsystem of bin_141 (David-Lee86/min-com-choc), a genome-scale metabolic model of an organism or community that the file does not name. It holds 5 reactions and 3 genes.

1. 3-Dehydroquinate hydro-lyase
   3-dehydroquinate -> H2O + 3-dehydroshikimate  (cytosol)

2. Shikimate:NADP+ 5-oxidoreductase
   H+ + 3-dehydroshikimate + NADPH -> shikimate + NADP+  (cytosol)
   Genes: bin_141_contig5_352137_353006_+

3. ATP:shikimate 3-phosphotransferase
   shikimate + ATP -> H+ + shikimate 3-phosphate + ADP  (cytosol)
   Genes: bin_141_contig5_307738_309471_-

4. Phosphoenolpyruvate:3-phosphoshikimate
   shikimate 3-phosphate + phosphoenolpyruvate -> 5-enolpyruvoyl-shikimate 3-phosphate + phosphate  (cytosol)

5. 5-O-(1-Carboxyvinyl)-3-phosphoshikimate phosphate-lyase
   5-enolpyruvoyl-shikimate 3-phosphate -> phosphate + chorismate  (cytosol)
   Genes: bin_141_contig5_661557_662627_+

Genes: bin_141_contig5_352137_353006_+, bin_141_contig5_307738_309471_-, bin_141_contig5_661557_662627_+